One subsystem of AGORA2 Escherichia coli str K 12 substr MG1655, a genome-scale metabolic model of Escherichia coli str K 12 substr MG1655, version 2.01: 18 reactions and 17 genes.

1. L-aspartate oxidase, EC 1.4.3.16
   L-aspartate + H2O + O2 -> Hydrogen peroxide + Ammonium + Oxaloacetate  (cytosol)
   Genes: 511145.12.peg.2676

2. L-aspartate oxidase, EC 1.4.3.16
   L-aspartate + O2 -> Hydrogen peroxide + H+ + Iminoaspartate  (cytosol)
   Genes: 511145.12.2676.peg

3. quinolinate synthase, EC 4.1.99.-
   Dihydroxyacetone phosphate + Iminoaspartate -> 2 H2O + phosphate + quinolinate(2-)  (cytosol)
   Genes: 511145.12.775.peg

4. Nicotinate-Nucleotide Diphosphorylase (Carboxylating), EC 2.4.2.19
   2 H+ + 5-Phospho-alpha-D-ribose 1-diphosphate + quinolinate(2-) -> CO2 + Nicotinate D-ribonucleotide + Diphosphate  (cytosol)
   Genes: 511145.12.111.peg

5. Nicotinate-Nucleotide Adenylyltransferase, EC 2.7.7.1, 2.7.7.18
   ATP + H+ + Nicotinate D-ribonucleotide -> Deamino-NAD+ + Diphosphate  (cytosol)
   Genes: 511145.12.670.peg

6. NAD synthase (nh3), EC 6.3.1.5, 6.3.5.1
   ATP + Deamino-NAD+ + Ammonium -> AMP + H+ + NAD+ + Diphosphate  (cytosol)
   Genes: 511145.12.1812.peg

7. Nicotinate-nucleotide dimethylbenzimidazole phosphoribosyltransferase, EC 2.4.2.21
   5,6-Dimethylbenzimidazole + Nicotinate D-ribonucleotide -> N1-(5-Phospho-alpha-D-ribosyl)-5,6-dimethylbenzimidazole + H+ + Nicotinate  (cytosol)
   Genes: 511145.12.peg.2066

8. NAPRTase, EC 2.4.2.11
   H+ + Nicotinate + 5-Phospho-alpha-D-ribose 1-diphosphate -> Nicotinate D-ribonucleotide + Diphosphate  (cytosol)
   Genes: 511145.12.peg.964

9. Nicotinate D-Ribonucleotide Phosphohydrolase, EC 3.1.3.-, 3.1.3.5
   H2O + Nicotinate D-ribonucleotide -> Nicotinate D-ribonucleoside + phosphate  (cytosol)
   Genes: 511145.12.peg.500

10. nucleotide phosphatase, EC 2.4.2.1
   H+ + Nicotinate + alpha-D-Ribose 1-phosphate <-> Nicotinate D-ribonucleoside + phosphate  (cytosol)
   Genes: 511145.12.peg.4532

11. L-aspartate oxidase, EC 1.4.3.16
   L-aspartate + FMN -> Reduced FMN + H+ + Iminoaspartate  (cytosol)
   Genes: 511145.12.peg.2662

12. NAD Kinase, EC 2.7.1.23
   ATP + NAD+ -> ADP + H+ + NADP+  (cytosol)
   Genes: 511145.12.peg.2713

13. NAD kinase (dTTP), EC 2.7.1.23
   dTTP + NAD+ -> dTDP + H+ + NADP+  (cytosol)
   Genes: 511145.12.peg.2713

14. nicotinamide-nucleotide adenylyltransferase, EC 2.7.7.1, 2.7.7.18
   ATP + H+ + NMN -> NAD+ + Diphosphate  (cytosol)
   Genes: 511145.12.peg.4538

15. NMN phosphatase, EC 3.1.3.2
   ADP + H+ + NMN -> ATP + N-Ribosylnicotinamide  (cytosol)
   Genes: 511145.12.peg.4538

16. Purine-Nucleoside Phosphorylase, EC 2.4.2.-, 2.4.2.1
   phosphate + N-Ribosylnicotinamide <-> H+ + Nicotinamide + alpha-D-Ribose 1-phosphate  (cytosol)
   Genes: 511145.12.peg.4532

17. nicotinamidase, EC 3.5.1.19
   H2O + Nicotinamide -> Nicotinate + Ammonium  (cytosol)
   Genes: 511145.12.peg.1841

18. NAD(P) transhydrogenase (B-specific), EC 1.6.1.1
   NAD+ + NADPH <-> NADH + NADP+  (cytosol)
   Genes: (511145.12.peg.1673 and 511145.12.peg.1674) or 511145.12.peg.4083

Genes: 511145.12.peg.2676, 511145.12.2676.peg, 511145.12.peg.2662, 511145.12.peg.2713, 511145.12.1812.peg, 511145.12.peg.964, 511145.12.peg.4538, 511145.12.peg.1841, 511145.12.670.peg, 511145.12.peg.2066, 511145.12.111.peg, 511145.12.peg.4532, 511145.12.peg.500, 511145.12.775.peg, 511145.12.peg.1673, 511145.12.peg.1674, 511145.12.peg.4083

Subsystem: NAD metabolism